One subsystem of Pseudomonas_E_sp_S8_bc07_testmultiplegenomes (TheMEMOLab/SalmonMicrobialGenomeAtlas_SMGA), a genome-scale metabolic model of an organism or community that the file does not name: 19 reactions and 30 genes.
The model file names no subsystems; reactions are grouped by the subsystem or pathway that their identifiers have in BiGG, VMH, KEGG or MetaCyc, so a group may be only a fragment of its pathway.

1. acetyl CoA propanoyl CoA 2 C acetyltransferase, EC 2.3.1.16, 2.3.1.9
   Acetyl-CoA + Propanoyl-CoA <-> CoA + 2-Methyl-3-acetoacetyl-CoA  (cytosol)
   Genes: Pseudomonas_E_sp._S8_bc07__testmultiplegenomes.RAST.CDS.6553 or Pseudomonas_E_sp._S8_bc07__testmultiplegenomes.RAST.CDS.2454 or Pseudomonas_E_sp._S8_bc07__testmultiplegenomes.RAST.CDS.3705 or Pseudomonas_E_sp._S8_bc07__testmultiplegenomes.RAST.CDS.2453 or Pseudomonas_E_sp._S8_bc07__testmultiplegenomes.RAST.CDS.6818

2. 2S 3S 3 hydroxy 2 methylbutanoyl CoA NAD plus oxidoreductase, EC 1.1.1.178, 1.1.1.35
   NAD+ + (S)-3-Hydroxy-2-methylbutyryl-CoA <-> H+ + NADH + 2-Methyl-3-acetoacetyl-CoA  (cytosol)
   Genes: Pseudomonas_E_sp._S8_bc07__testmultiplegenomes.RAST.CDS.2452 or Pseudomonas_E_sp._S8_bc07__testmultiplegenomes.RAST.CDS.4157 or Pseudomonas_E_sp._S8_bc07__testmultiplegenomes.RAST.CDS.2451 or Pseudomonas_E_sp._S8_bc07__testmultiplegenomes.RAST.CDS.6817

3. L leucine NAD plus oxidoreductase deaminating, EC 1.4.1.9
   H2O + NAD+ + L-Leucine <-> H+ + Ammonium + NADH + 4-Methyl-2-oxopentanoate  (cytosol)
   Genes: Pseudomonas_E_sp._S8_bc07__testmultiplegenomes.RAST.CDS.3434

4. L Leucine 2 oxoglutarate aminotransferase, EC 2.6.1.42, 2.6.1.6, 2.6.1.67
   2-Oxoglutarate + L-Leucine <-> L-Glutamate + 4-Methyl-2-oxopentanoate  (cytosol)
   Genes: Pseudomonas_E_sp._S8_bc07__testmultiplegenomes.RAST.CDS.429

5. R07601, EC 1.2.4.4
   H+ + Thiamine diphosphate + 4-Methyl-2-oxopentanoate -> CO2 + 3-Methyl-1-hydroxybutyl-TPP  (cytosol)
   Genes: (Pseudomonas_E_sp._S8_bc07__testmultiplegenomes.RAST.CDS.435 or Pseudomonas_E_sp._S8_bc07__testmultiplegenomes.RAST.CDS.436) and Pseudomonas_E_sp._S8_bc07__testmultiplegenomes.RAST.CDS.434

6. L Valine 2 oxoglutarate aminotransferase, EC 2.6.1.42, 2.6.1.6
   2-Oxoglutarate + L-Valine <-> L-Glutamate + 3-Methyl-2-oxobutanoate  (cytosol)
   Genes: Pseudomonas_E_sp._S8_bc07__testmultiplegenomes.RAST.CDS.429

7. L Valine NAD plus oxidoreductasedeaminating, EC 1.4.1.-, 1.4.1.23, 1.4.1.9
   H2O + NAD+ + L-Valine <-> H+ + Ammonium + NADH + 3-Methyl-2-oxobutanoate  (cytosol)
   Genes: Pseudomonas_E_sp._S8_bc07__testmultiplegenomes.RAST.CDS.3434

8. R07599, EC 1.2.4.4
   H+ + Thiamine diphosphate + 3-Methyl-2-oxobutanoate -> CO2 + 2m1hptpp  (cytosol)
   Genes: Pseudomonas_E_sp._S8_bc07__testmultiplegenomes.RAST.CDS.434 and (Pseudomonas_E_sp._S8_bc07__testmultiplegenomes.RAST.CDS.435 or Pseudomonas_E_sp._S8_bc07__testmultiplegenomes.RAST.CDS.436)

9. R07600, EC 1.2.4.4
   Lipoamide + 2m1hptpp <-> Thiamine diphosphate + S-(2-Methylpropanoyl)-dihydrolipoamide  (cytosol)
   Genes: Pseudomonas_E_sp._S8_bc07__testmultiplegenomes.RAST.CDS.434 and (Pseudomonas_E_sp._S8_bc07__testmultiplegenomes.RAST.CDS.435 or Pseudomonas_E_sp._S8_bc07__testmultiplegenomes.RAST.CDS.436)

10. 2 methylpropanoyl CoA enzyme N6 dihydrolipoyllysine S 2 methylpropanoyltransferase, EC 2.3.1.168
   Dihydrolipoamide + Isobutyryl-CoA <-> CoA + S-(2-Methylpropanoyl)-dihydrolipoamide  (cytosol)
   Genes: Pseudomonas_E_sp._S8_bc07__testmultiplegenomes.RAST.CDS.432 or Pseudomonas_E_sp._S8_bc07__testmultiplegenomes.RAST.CDS.433

11. R07603, EC 1.2.4.4
   H+ + Thiamine diphosphate + (S)-3-Methyl-2-oxopentanoate -> CO2 + 2m1hbtpp  (cytosol)
   Genes: Pseudomonas_E_sp._S8_bc07__testmultiplegenomes.RAST.CDS.434 and (Pseudomonas_E_sp._S8_bc07__testmultiplegenomes.RAST.CDS.435 or Pseudomonas_E_sp._S8_bc07__testmultiplegenomes.RAST.CDS.436)

12. L Isoleucine 2 oxoglutarate aminotransferase, EC 2.6.1.42
   2-Oxoglutarate + L-Isoleucine <-> L-Glutamate + (S)-3-Methyl-2-oxopentanoate  (cytosol)
   Genes: Pseudomonas_E_sp._S8_bc07__testmultiplegenomes.RAST.CDS.429

13. S 3 Hydroxy 3 methylglutaryl CoA hydro lyase trans 3 methylglutaconyl CoA forming, EC 4.2.1.18
   Hydroxymethylglutaryl CoA <-> H2O + 3-Methylglutaconyl-CoA  (cytosol)
   Genes: Pseudomonas_E_sp._S8_bc07__testmultiplegenomes.RAST.CDS.221

14. 3 methylbutanoyl CoA acceptor 2 3 oxidoreductase, EC 1.3.8.4, 1.3.99.10, 1.3.99.3
   FADH2 + 3-Methylbut-2-enoyl-CoA -> H+ + FAD + Isovaleryl-CoA  (cytosol)
   Genes: Pseudomonas_E_sp._S8_bc07__testmultiplegenomes.RAST.CDS.224

15. 3 Methylcrotonoyl CoA carbon dioxide ligase ADP forming, EC 6.4.1.4
   ATP + Bicarbonate + 3-Methylbut-2-enoyl-CoA -> H+ + ADP + Phosphate + 3-Methylglutaconyl-CoA  (cytosol)
   Genes: Pseudomonas_E_sp._S8_bc07__testmultiplegenomes.RAST.CDS.220 or (Pseudomonas_E_sp._S8_bc07__testmultiplegenomes.RAST.CDS.222 or Pseudomonas_E_sp._S8_bc07__testmultiplegenomes.RAST.CDS.223)

16. L Alanine 3 oxopropanoate aminotransferase, EC 2.6.1.18
   L-Alanine + 2-Methyl-3-oxopropanoate <-> Pyruvate + 3aib_L  (cytosol)
   Genes: Pseudomonas_E_sp._S8_bc07__testmultiplegenomes.RAST.CDS.4874 or Pseudomonas_E_sp._S8_bc07__testmultiplegenomes.RAST.CDS.998 or Pseudomonas_E_sp._S8_bc07__testmultiplegenomes.RAST.CDS.3674 or Pseudomonas_E_sp._S8_bc07__testmultiplegenomes.RAST.CDS.999 or Pseudomonas_E_sp._S8_bc07__testmultiplegenomes.RAST.CDS.4873

17. 2S 3S 3 Hydroxy 2 methylbutanoyl CoA hydro liase, EC 4.2.1.17
   (S)-3-Hydroxy-2-methylbutyryl-CoA <-> H2O + Trans-2-Methylbut-2-enoyl-CoA  (cytosol)
   Genes: Pseudomonas_E_sp._S8_bc07__testmultiplegenomes.RAST.CDS.5997 or Pseudomonas_E_sp._S8_bc07__testmultiplegenomes.RAST.CDS.6817 or Pseudomonas_E_sp._S8_bc07__testmultiplegenomes.RAST.CDS.2451 or Pseudomonas_E_sp._S8_bc07__testmultiplegenomes.RAST.CDS.1727 or Pseudomonas_E_sp._S8_bc07__testmultiplegenomes.RAST.CDS.4157 or Pseudomonas_E_sp._S8_bc07__testmultiplegenomes.RAST.CDS.2452

18. S 3 Hydroxyisobutyryl CoA hydro lyase, EC 4.2.1.17
   H2O + 2-Methylprop-2-enoyl-CoA <-> (S)-3-Hydroxyisobutyryl-CoA  (cytosol)
   Genes: Pseudomonas_E_sp._S8_bc07__testmultiplegenomes.RAST.CDS.2452 or Pseudomonas_E_sp._S8_bc07__testmultiplegenomes.RAST.CDS.4157 or Pseudomonas_E_sp._S8_bc07__testmultiplegenomes.RAST.CDS.1727 or Pseudomonas_E_sp._S8_bc07__testmultiplegenomes.RAST.CDS.6817 or Pseudomonas_E_sp._S8_bc07__testmultiplegenomes.RAST.CDS.2451 or Pseudomonas_E_sp._S8_bc07__testmultiplegenomes.RAST.CDS.5997

19. S 3 Hydroxyisobutyryl CoA hydrolase, EC 3.1.2.4
   H2O + (S)-3-Hydroxyisobutyryl-CoA -> H+ + CoA + 3-Hydroxy-2-methylpropanoate  (cytosol)
   Genes: Pseudomonas_E_sp._S8_bc07__testmultiplegenomes.RAST.CDS.1171 or Pseudomonas_E_sp._S8_bc07__testmultiplegenomes.RAST.CDS.2950

Subsystem: Valine, leucine and isoleucine degradation